tutorialUniversalDb (SBRG/MetPath): Transport, Outer Membrane Porin (part 2 of 2)
Organism: Escherichia coli str. K-12 substr. MG1655
270 reactions and 7 genes.

reaction | equation | compartment | EC | gene rule | PMID
GLYC3Ptex: Glycerol-3-phosphate transport via diffusion (extracellular to periplasm) | Glycerol 3-phosphate [extracellular space] ⇌ Glycerol 3-phosphate [periplasm] | several | - | phoE or ompF or ompN or ompC | -
GLYCAtex: D-glycerate transport via diffusion (extracellular to periplasm) | (R)-Glycerate [extracellular space] ⇌ (R)-Glycerate [periplasm] | several | - | phoE or ompF or ompN or ompC | -
GLYCLTtex: Glycolate transport via diffusion (extracellular to periplasm) | Glycolate [extracellular space] ⇌ Glycolate [periplasm] | several | - | phoE or ompF or ompN or ompC | -
GLYCtex: Glycerol transport via diffusion (extracellular to periplasm) | Glycerol [extracellular space] ⇌ Glycerol [periplasm] | several | - | phoE or ompF or ompN or ompC | -
GLYtex: Glycine transport via diffusion (extracellular to periplasm) | Glycine [extracellular space] ⇌ Glycine [periplasm] | several | - | phoE or ompF or ompN or ompC | -
GMPtex: GMP transport via diffusion (extracellular to periplasm) | GMP [extracellular space] ⇌ GMP [periplasm] | several | - | ompN or ompC or phoE or ompF | -
GSNtex: Guanosine transport via diffusion (extracellular to periplasm) | Guanosine [extracellular space] ⇌ Guanosine [periplasm] | several | - | phoE or ompF or ompN or ompC | -
GTHOXtex: Glutathione (ox) transport via diffusion (extracellular to periplasm) | Oxidized glutathione [extracellular space] ⇌ Oxidized glutathione [periplasm] | several | - | phoE or ompF or ompN or ompC | -
GTHRDtex: Glutathione transport via diffusion (extracellular to periplasm) | Reduced glutathione [extracellular space] ⇌ Reduced glutathione [periplasm] | several | - | phoE or ompF or ompN or ompC | -
GTPtex: GTP transport via diffusion (extracellular to periplasm) | GTP [extracellular space] ⇌ GTP [periplasm] | several | - | phoE or ompF or ompN or ompC | -
H2O2tex: Hydrogen peroxide transport via diffusion (external) | Hydrogen peroxide [extracellular space] ⇌ Hydrogen peroxide [periplasm] | several | - | phoE or ompF or ompN or ompC | -
H2Otex: H2O transport via diffusion (extracellular to periplasm) | H2O [extracellular space] ⇌ H2O [periplasm] | several | - | ompA or ompL or ompC or phoE or ompG or ompN or ompF (can also be spontaneous) | -
H2Stex: H2s transport via diffusion (extracellular to periplasm) | Hydrogen sulfide [extracellular space] ⇌ Hydrogen sulfide [periplasm] | several | - | phoE or ompF or ompN or ompC | -
H2tex: Hydrogen transport via diffusion (extracellular to periplasm) | H2 [extracellular space] ⇌ H2 [periplasm] | several | - | phoE or ompF or ompN or ompC | -
HCINNMtex: 3-hydroxycinnamic acid transport via diffusion (extracellular to periplasm) | 3-hydroxycinnamic acid [extracellular space] ⇌ 3-hydroxycinnamic acid [periplasm] | several | - | phoE or ompF or ompN or ompC | -
HG2tex: Mercury (Hg+2) transport via diffusion (extracellular to periplasm) | Hg2+ [extracellular space] ⇌ Hg2+ [periplasm] | several | - | phoE or ompF or ompN or ompC | -
HIStex: L-histidine transport via diffusion (extracellular to periplasm) | L-Histidine [extracellular space] ⇌ L-Histidine [periplasm] | several | - | phoE or ompF or ompN or ompC | -
HOMtex: L-homoserine transport via diffusion (extracellular to periplasm) | L-Homoserine [extracellular space] ⇌ L-Homoserine [periplasm] | several | - | phoE or ompF or ompN or ompC | -
HPPPNtex: 3-(3-hydroxyphenyl)propionate transport via diffusion (extracellular to periplasm) | 3-(3-hydroxy-phenyl)propionate [extracellular space] ⇌ 3-(3-hydroxy-phenyl)propionate [periplasm] | several | - | ompF or ompN or ompC or phoE | -
HXAtex: Hexanoate transport via diffusion (extracellular to periplasm) | Hexanoate (n-C6:0) [extracellular space] ⇌ Hexanoate (n-C6:0) [periplasm] | several | - | ompC or phoE or ompF or ompN | -
HYXNtex: Hypoxanthine transport via diffusion (extracellular to periplasm) | Hypoxanthine [extracellular space] ⇌ Hypoxanthine [periplasm] | several | - | phoE or ompF or ompN or ompC | -
Htex: Proton transport via diffusion (extracellular to periplasm) | H+ [extracellular space] ⇌ H+ [periplasm] | several | - | ompF or ompN or ompC or phoE | -
IDONtex: L-idonate transport via diffusion (extracellular to periplasm) | L-Idonate [extracellular space] ⇌ L-Idonate [periplasm] | several | - | phoE or ompF or ompN or ompC | -
ILEtex: L-isoleucine transport via diffusion (extracellular to periplasm) | L-Isoleucine [extracellular space] ⇌ L-Isoleucine [periplasm] | several | - | phoE or ompF or ompN or ompC | -
IMPtex: IMP transport via diffusion (extracellular to periplasm) | IMP [extracellular space] ⇌ IMP [periplasm] | several | - | phoE or ompF or ompN or ompC | -
INDOLEtex: Indole transport via diffusion (extracellular to periplasm) | Indole [extracellular space] ⇌ Indole [periplasm] | several | - | phoE or ompF or ompN or ompC | -
INSTtex: Inositol transport via diffusion (extracellular to periplasm) | Myo-Inositol [extracellular space] ⇌ Myo-Inositol [periplasm] | several | - | phoE or ompF or ompN or ompC | -
ISETACtex: Isethionate transport via diffusion (extracellular to periplasm) | Isethionic acid [extracellular space] ⇌ Isethionic acid [periplasm] | several | - | phoE or ompF or ompN or ompC | -
Ktex: Potassium transport via diffusion (extracellular to periplasm) | Potassium [extracellular space] ⇌ Potassium [periplasm] | several | - | phoE or ompF or ompN or ompC | -
L_LACtex: L-lactate transport via diffusion (extracellular to periplasm) | L-Lactate [extracellular space] ⇌ L-Lactate [periplasm] | several | - | ompF or ompN or ompC or phoE | -
LALADGLUtex: L-alanyl-D-glutamate transport via diffusion (extracellular to periplasm) | L-alanine-D-glutamate [extracellular space] ⇌ L-alanine-D-glutamate [periplasm] | several | - | ompC or ompN or phoE or ompF | -
LALALGLUtex: L-alanyl-L-glutamate transport via diffusion (extracellular to periplasm) | L-alanine-L-glutamate [extracellular space] ⇌ L-alanine-L-glutamate [periplasm] | several | - | ompC or ompN or phoE or ompF | -
LCTStex: Lactose transport via diffusion (extracellular to periplasm) | Lactose [extracellular space] ⇌ Lactose [periplasm] | several | - | phoE or ompF or ompN or ompC | -
LEUtex: L-leucine transport via diffusion (extracellular to periplasm) | L-Leucine [extracellular space] ⇌ L-Leucine [periplasm] | several | - | phoE or ompF or ompN or ompC | -
LIPOtex: Lipoate transport via diffusion (extracellular to periplasm) | Lipoate [extracellular space] ⇌ Lipoate [periplasm] | several | - | ompN or ompC or ompF or phoE | -
LYStex: L-lysine transport via diffusion (extracellular to periplasm) | L-Lysine [extracellular space] ⇌ L-Lysine [periplasm] | several | - | phoE or ompF or ompN or ompC | -
LYXtex: L-Lyxose transport via diffusion (extracellular to periplasm) | L-Lyxose [extracellular space] ⇌ L-Lyxose [periplasm] | several | - | phoE or ompF or ompN or ompC | -
MALDtex: D-Malate transport via diffusion (extracellular to periplasm) | D-Malate [extracellular space] ⇌ D-Malate [periplasm] | several | - | ompC or ompN or phoE or ompF | -
MALtex: Malate transport via diffusion (extracellular to periplasm) | L-Malate [extracellular space] ⇌ L-Malate [periplasm] | several | - | phoE or ompF or ompN or ompC | -
MAN6Ptex: Mannose 6-phosphate transport via diffusion (extracellular to periplasm) | D-Mannose 6-phosphate [extracellular space] ⇌ D-Mannose 6-phosphate [periplasm] | several | - | phoE or ompF or ompN or ompC | -
MANGLYCtex: 2-O-alpha-mannosyl-D-glycerate transport via diffusion (extracellular to periplasm) | 2(alpha-D-Mannosyl)-D-glycerate [extracellular space] ⇌ 2(alpha-D-Mannosyl)-D-glycerate [periplasm] | several | - | phoE or ompF or ompN or ompC | -
MANtex: D-mannose transport via diffusion (extracellular to periplasm) | D-Mannose [extracellular space] ⇌ D-Mannose [periplasm] | several | - | phoE or ompF or ompN or ompC | -
MELIBtex: Melibiose transport via diffusion (extracellular to periplasm) | Melibiose [extracellular space] ⇌ Melibiose [periplasm] | several | - | phoE or ompF or ompN or ompC | -
MEOHtex: Methanol transport via diffusion (extracellular to periplasm) | Methanol [extracellular space] ⇌ Methanol [periplasm] | several | - | ompN or ompF or ompC or phoE | -
METDtex: D-methionine transport via diffusion (extracellular to periplasm) | D-Methionine [extracellular space] ⇌ D-Methionine [periplasm] | several | - | phoE or ompF or ompN or ompC | -
METSOX1tex: L-methionine S-oxide diffusion (extracellular) | L-Methionine Sulfoxide [extracellular space] ⇌ L-Methionine Sulfoxide [periplasm] | several | - | phoE or ompF or ompN or ompC | -
METSOX2tex: L-methionine R-oxide diffusion (extracellular) | L-methionine-R-sulfoxide [extracellular space] ⇌ L-methionine-R-sulfoxide [periplasm] | several | - | phoE or ompF or ompN or ompC | -
METtex: L-methionine transport via diffusion (extracellular to periplasm) | L-Methionine [extracellular space] ⇌ L-Methionine [periplasm] | several | - | phoE or ompF or ompN or ompC | -
MG2tex: Magnesium (Mg+2) transport via diffusion (extracellular to periplasm) | Magnesium [extracellular space] ⇌ Magnesium [periplasm] | several | - | phoE or ompF or ompN or ompC | -
MINCYCtex: Minocycline transport via diffusion (extracellular to periplasm) | Minocycline [extracellular space] ⇌ Minocycline [periplasm] | several | - | ompN or ompC or ompF or phoE | -
MMETtex: S-methyl-L-methionine transport via diffusion (extracellular to periplasm) | S-Methyl-L-methionine [extracellular space] ⇌ S-Methyl-L-methionine [periplasm] | several | - | phoE or ompF or ompN or ompC | -
MNLtex: Mannitol transport via diffusion (extracellular to periplasm) | D-Mannitol [extracellular space] ⇌ D-Mannitol [periplasm] | several | - | phoE or ompF or ompN or ompC | -
MNtex: Manganese (Mn+2) transport via diffusion (extracellular to periplasm) | Mn2+ [extracellular space] ⇌ Mn2+ [periplasm] | several | - | phoE or ompF or ompN or ompC | -
MOBDtex: Molybdate transport via diffusion (extracellular to periplasm) | Molybdate [extracellular space] ⇌ Molybdate [periplasm] | several | - | phoE or ompF or ompN or ompC | -
MSO3tex: Methanesulfonate transport via diffusion (extracellular to periplasm) | Methanesulfonate [extracellular space] ⇌ Methanesulfonate [periplasm] | several | - | phoE or ompF or ompN or ompC | -
N2Otex: Nitrious oxide transport via diffusion (extracellular to periplasm) | Nitrous oxide [extracellular space] ⇌ Nitrous oxide [periplasm] | several | - | phoE or ompF or ompN or ompC | -
NACtex: Nicotinic acid transport via diffusion (extracellular to periplasm) | Nicotinate [extracellular space] ⇌ Nicotinate [periplasm] | several | - | phoE or ompF or ompN or ompC | -
NAtex: Sodium transport via diffusion (extracellular to periplasm) | Sodium [extracellular space] ⇌ Sodium [periplasm] | several | - | phoE or ompF or ompN or ompC | -
NH4tex: Ammonia transport via diffusion (extracellular to periplasm) | Ammonium [extracellular space] ⇌ Ammonium [periplasm] | several | - | phoE or ompF or ompN or ompC | -
NI2tex: Nickel transport via diffusion (extracellular to periplasm) | Nickel [extracellular space] ⇌ Nickel [periplasm] | several | - | phoE or ompF or ompN or ompC | -
NMNtex: NMN transport via diffusion (extracellular to periplasm) | NMN [extracellular space] ⇌ NMN [periplasm] | several | - | phoE or ompF or ompN or ompC | -
NO2tex: Nitrite transport via diffusion (extracellular to periplasm) | Nitrite [extracellular space] ⇌ Nitrite [periplasm] | several | - | phoE or ompF or ompN or ompC | -
NO3tex: Nitrate transport via diffusion (extracellular to periplasm) | Nitrate [extracellular space] ⇌ Nitrate [periplasm] | several | - | ompN or phoE or ompF or ompC | -
NOtex: Nitric oxide transport via diffusion (extracellular to periplasm) | Nitric oxide [extracellular space] ⇌ Nitric oxide [periplasm] | several | - | phoE or ompF or ompN or ompC | -
O2Stex: Superoxide anion transport via diffusion (extracellular to periplasm) | Superoxide anion [extracellular space] ⇌ Superoxide anion [periplasm] | several | - | ompN or ompC or phoE or ompF | -
O2tex: Oxygen transport via diffusion (extracellular to periplasm) | O2 [extracellular space] ⇌ O2 [periplasm] | several | - | phoE or ompF or ompN or ompC | -
OCTAtex: Octanoate transport via diffusion (extracellular to periplasm) | Octanoate (n-C8:0) [extracellular space] ⇌ Octanoate (n-C8:0) [periplasm] | several | - | phoE or ompF or ompN or ompC | -
ORNtex: Ornithine transport via diffusion (extracellular to periplasm) | Ornithine [extracellular space] ⇌ Ornithine [periplasm] | several | - | phoE or ompF or ompN or ompC | -
OROTtex: Orotate transport via diffusion (extracellular to periplasm) | Orotate [extracellular space] ⇌ Orotate [periplasm] | several | - | ompC or ompN or ompF or phoE | -
PACALDtex: Phenethylacetaldehyde transport via diffusion (extracellular to periplasm) | Phenylacetaldehyde [extracellular space] ⇌ Phenylacetaldehyde [periplasm] | several | - | phoE or ompF or ompN or ompC | -
PEAMNtex: Phenethylamine transport via diffusion (extracellular to periplasm) | Phenethylamine [extracellular space] ⇌ Phenethylamine [periplasm] | several | - | phoE or ompF or ompN or ompC | -
PHEtex: L-phenylalanine transport via diffusion (extracellular to periplasm) | L-Phenylalanine [extracellular space] ⇌ L-Phenylalanine [periplasm] | several | - | phoE or ompF or ompN or ompC | -
PItex: Phosphate transport via diffusion (extracellular to periplasm) | Phosphate [extracellular space] ⇌ Phosphate [periplasm] | several | - | phoE or ompF or ompN or ompC | -
PNTOtex: Pantothenate transport via diffusion (extracellular to periplasm) | (R)-Pantothenate [extracellular space] ⇌ (R)-Pantothenate [periplasm] | several | - | phoE or ompF or ompN or ompC | -
PPALtex: Propanal transport via diffusion (extracellular to periplasm) | Propanal [extracellular space] ⇌ Propanal [periplasm] | several | - | phoE or ompF or ompN or ompC | -
PPAtex: Propionate transport via diffusion | Propionate (n-C3:0) [extracellular space] ⇌ Propionate (n-C3:0) [periplasm] | several | - | ompN or ompF or ompC or phoE | -
PPPNtex: 3-phenylpropionate transport via diffusion (extracellular to periplasm) | Phenylpropanoate [extracellular space] ⇌ Phenylpropanoate [periplasm] | several | - | phoE or ompF or ompN or ompC | -
PPTtex: Phosphonate transport via diffusion (extracellular to periplasm) | Phosphonate [extracellular space] ⇌ Phosphonate [periplasm] | several | - | phoE or ompF or ompN or ompC | -
PROGLYtex: L-Prolinylglycine transport via diffusion (extracellular to periplasm) | L-Prolinylglycine [extracellular space] ⇌ L-Prolinylglycine [periplasm] | several | - | phoE or ompF or ompN or ompC | -
PROtex: L-proline transport via diffusion (extracellular to periplasm) | L-Proline [extracellular space] ⇌ L-Proline [periplasm] | several | - | ompN or ompC or phoE or ompF | -
PSCLYStex: Psicoselysine transporter via diffusion (extracellular) | Psicoselysine [extracellular space] ⇌ Psicoselysine [periplasm] | several | - | ompC or ompN or phoE or ompF | -
PSERtex: Phospho-L-serine transport via diffusion (extracellular to periplasm) | O-Phospho-L-serine [extracellular space] ⇌ O-Phospho-L-serine [periplasm] | several | - | phoE or ompF or ompN or ompC | -
PTRCtex: Putrescine transport via diffusion (extracellular to periplasm) | Putrescine [extracellular space] ⇌ Putrescine [periplasm] | several | - | phoE or ompF or ompN or ompC | -
PYDAMtex: Pyridoxamine transport via diffusion (extracellular) | Pyridoxamine [extracellular space] ⇌ Pyridoxamine [periplasm] | several | - | ompC or ompF or ompN or phoE | -
PYDXNtex: Pyridoxine transport via diffusion (extracellular) | Pyridoxine [extracellular space] ⇌ Pyridoxine [periplasm] | several | - | ompC or ompF or ompN or phoE | -
PYDXtex: Pyridoxal transport via diffusion (extracellular) | Pyridoxal [extracellular space] ⇌ Pyridoxal [periplasm] | several | - | ompC or ompF or ompN or phoE | -
PYRtex: Pyruvate transport via diffusion (extracellular to periplasm) | Pyruvate [extracellular space] ⇌ Pyruvate [periplasm] | several | - | phoE or ompF or ompN or ompC | -
QUIN2tex: Quinate transport via diffusion (extracellular to periplasm) | Quinate [extracellular space] ⇌ Quinate [periplasm] | several | - | ompC or ompN or phoE or ompF | -
R5Ptex: Ribose 5-phosphate transport via diffusion (extracellular to periplasm) | Alpha-D-Ribose 5-phosphate [extracellular space] ⇌ Alpha-D-Ribose 5-phosphate [periplasm] | several | - | phoE or ompF or ompN or ompC | -
RIBtex: Ribose transport via diffusion (extracellular to periplasm) | D-Ribose [extracellular space] ⇌ D-Ribose [periplasm] | several | - | phoE or ompF or ompN or ompC | -
RMNtex: L-rhamnose transport via diffusion (extracellular to periplasm) | L-Rhamnose [extracellular space] ⇌ L-Rhamnose [periplasm] | several | - | ompC or phoE or ompF or ompN | -
SBTtex: D-sorbitol transport via diffusion (extracellular to periplasm) | D-Sorbitol [extracellular space] ⇌ D-Sorbitol [periplasm] | several | - | phoE or ompF or ompN or ompC | -
SELtex: Selenate transport via diffusion (extracellular to periplasm) | Selenate [extracellular space] ⇌ Selenate [periplasm] | several | - | ompN or ompF or ompC or phoE | -
SERtex: L-serine transport via diffusion (extracellular to periplasm) | L-Serine [extracellular space] ⇌ L-Serine [periplasm] | several | - | phoE or ompF or ompN or ompC | -
SKMtex: Shikimate transport via diffusion (extracellular to periplasm) | Shikimate [extracellular space] ⇌ Shikimate [periplasm] | several | - | phoE or ompF or ompN or ompC | -
SLNTtex: Selenite transport via diffusion (extracellular to periplasm) | Selenite [extracellular space] ⇌ Selenite [periplasm] | several | - | ompN or ompF or ompC or phoE | -
SO2tex: SO2 transport via diffusion (extracellular to periplasm) | Sulfur dioxide [extracellular space] ⇌ Sulfur dioxide [periplasm] | several | - | phoE or ompF or ompN or ompC | -
SO3tex: Sulfite transport via diffusion (extracellular to periplasm) | Sulfite [extracellular space] ⇌ Sulfite [periplasm] | several | - | phoE or ompF or ompN or ompC | -
SO4tex: Sulfate transport via diffusion (extracellular to periplasm) | Sulfate [extracellular space] ⇌ Sulfate [periplasm] | several | - | phoE or ompF or ompN or ompC | -
SPMDtex: Spermidine transport via diffusion (extracellular to periplasm) | Spermidine [extracellular space] ⇌ Spermidine [periplasm] | several | - | phoE or ompF or ompN or ompC | -
SUCCtex: Succinate transport via diffusion (extracellular to periplasm) | Succinate [extracellular space] ⇌ Succinate [periplasm] | several | - | phoE or ompF or ompN or ompC | -
SUCRtex: Sucrose transport transport via diffusion (extracellular to periplasm) | Sucrose [extracellular space] ⇌ Sucrose [periplasm] | several | - | phoE or ompF or ompN or ompC | -
SULFACtex: Sulfoaceate transport via diffusion (extracellular to periplasm) | Sulfoacetate [extracellular space] ⇌ Sulfoacetate [periplasm] | several | - | ompN or ompC or phoE or ompF | -
TARTRDtex: D-tartrate transport via diffusion (extracellular to periplasm) | D-tartrate [extracellular space] ⇌ D-tartrate [periplasm] | several | - | ompN or ompC or phoE or ompF | -
TARTRtex: Tartrate transport via diffusion (extracellular to periplasm) | L-tartrate [extracellular space] ⇌ L-tartrate [periplasm] | several | - | phoE or ompF or ompN or ompC | -
TAURtex: Taurine transport via diffusion (extracellular to periplasm) | Taurine [extracellular space] ⇌ Taurine [periplasm] | several | - | phoE or ompF or ompN or ompC | -
TCYNTtex: Thiocyanate transport via diffusion (extracellular to periplasm) | Thiocyanate [extracellular space] ⇌ Thiocyanate [periplasm] | several | - | phoE or ompF or ompN or ompC | -
THMDtex: Thymidine transport via diffusion (extracellular to periplasm) | Thymidine [extracellular space] ⇌ Thymidine [periplasm] | several | - | phoE or ompF or ompN or ompC | -
THMtex: Thiamine transport via diffusion (extracellular to periplasm) | Thiamin [extracellular space] ⇌ Thiamin [periplasm] | several | - | phoE or ompF or ompN or ompC | -
THRPtex: Phospho-L-threonine transport via diffusion (extracellular to periplasm) | L-Threonine O-3-phosphate [extracellular space] ⇌ L-Threonine O-3-phosphate [periplasm] | several | - | phoE or ompF or ompN or ompC | -
THRtex: L-threonine transport via diffusion (extracellular to periplasm) | L-Threonine [extracellular space] ⇌ L-Threonine [periplasm] | several | - | phoE or ompF or ompN or ompC | -
THYMtex: Thymine transport via diffusion (extracellular to periplasm) | Thymine [extracellular space] ⇌ Thymine [periplasm] | several | - | ompF or ompN or ompC or phoE | -
TMAOtex: Trimethylamine N-oxide transport via diffusion (extracellular to periplasm) | Trimethylamine N-oxide [extracellular space] ⇌ Trimethylamine N-oxide [periplasm] | several | - | phoE or ompF or ompN or ompC | -
TMAtex: Trimethylamine transport via diffusion (extracellular to periplasm) | Trimethylamine [extracellular space] ⇌ Trimethylamine [periplasm] | several | - | phoE or ompF or ompN or ompC | -
TREtex: Trehalose transport via diffusion (extracellular to periplasm) | Trehalose [extracellular space] ⇌ Trehalose [periplasm] | several | - | phoE or ompF or ompN or ompC | -
TRPtex: L-tryptophan transport via diffusion (extracellular to periplasm) | L-Tryptophan [extracellular space] ⇌ L-Tryptophan [periplasm] | several | - | phoE or ompF or ompN or ompC | -
TSULtex: Thiosulfate transport via diffusion (extracellular to periplasm) | Thiosulfate [extracellular space] ⇌ Thiosulfate [periplasm] | several | - | phoE or ompF or ompN or ompC | -
TTRCYCtex: Tetracycline transport via diffusion (extracellular to periplasm) | Tetracycline [extracellular space] ⇌ Tetracycline [periplasm] | several | - | ompN or ompC or ompF or phoE | -
TUNGStex: Tungstate transport via diffusion (extracellular to periplasm) | Tungstate [extracellular space] ⇌ Tungstate [periplasm] | several | - | ompC or ompN or phoE or ompF | -
TYMtex: Tyramine transport via diffusion (extracellular to periplasm) | Tyramine [extracellular space] ⇌ Tyramine [periplasm] | several | - | phoE or ompF or ompN or ompC | -
TYRPtex: Phopho-L-tyrosine transport via diffusion (extracellular to periplasm) | Phosphotyrosine [extracellular space] ⇌ Phosphotyrosine [periplasm] | several | - | ompC or phoE or ompF or ompN | -
TYRtex: L-tyrosine transport via diffusion (extracellular to periplasm) | L-Tyrosine [extracellular space] ⇌ L-Tyrosine [periplasm] | several | - | phoE or ompF or ompN or ompC | -
UACGAMtex: UDP-N-acetyl-D-glucosamine transport via diffusion (extracellular to periplasm) | UDP-N-acetyl-D-glucosamine [extracellular space] ⇌ UDP-N-acetyl-D-glucosamine [periplasm] | several | - | phoE or ompF or ompN or ompC | -
UDPACGALtex: UDP-N-acetyl-D-galactosamine transport via diffusion (extracellular to periplasm) | UDP-N-acetyl-D-galactosamine [extracellular space] ⇌ UDP-N-acetyl-D-galactosamine [periplasm] | several | - | phoE or ompF or ompN or ompC | -
UDPGALtex: UDPgalactose transport via diffusion (extracellular to periplasm) | UDPgalactose [extracellular space] ⇌ UDPgalactose [periplasm] | several | - | phoE or ompF or ompN or ompC | -
UDPGLCURtex: UDP-D-glucuronate transport via diffusion (extracellular to periplasm) | UDP-D-glucuronate [extracellular space] ⇌ UDP-D-glucuronate [periplasm] | several | - | phoE or ompF or ompN or ompC | -
UDPGtex: UDPglucose transport via diffusion (extracellular to periplasm) | UDPglucose [extracellular space] ⇌ UDPglucose [periplasm] | several | - | phoE or ompF or ompN or ompC | -
UMPtex: UMP transport via diffusion (extracellular to periplasm) | UMP [extracellular space] ⇌ UMP [periplasm] | several | - | ompF or ompN or ompC or phoE | -
URAtex: Uracil transport via diffusion (extracellular to periplasm) | Uracil [extracellular space] ⇌ Uracil [periplasm] | several | - | phoE or ompF or ompN or ompC | -
UREAtex: Urea transport via diffusion (extracellular to periplasm) | Urea [extracellular space] ⇌ Urea [periplasm] | several | - | phoE or ompF or ompN or ompC | -
VALtex: L-valine transport via diffusion (extracellular to periplasm) | L-Valine [extracellular space] ⇌ L-Valine [periplasm] | several | - | phoE or ompF or ompN or ompC | -
XANtex: Xanthine transport via diffusion (extracellular to periplasm) | Xanthine [extracellular space] ⇌ Xanthine [periplasm] | several | - | phoE or ompF or ompN or ompC | -
XMPtex: XMP transport via diffusion (extracellular to periplasm) | Xanthosine 5'-phosphate [extracellular space] ⇌ Xanthosine 5'-phosphate [periplasm] | several | - | phoE or ompF or ompN or ompC | -
XTSNtex: Xanthosine transport via diffusion (extracellular to periplasm) | Xanthosine [extracellular space] ⇌ Xanthosine [periplasm] | several | - | phoE or ompF or ompN or ompC | -
XYLUtex: L-xylulose transport via diffusion (extracellular to periplasm) | L-Xylulose [extracellular space] ⇌ L-Xylulose [periplasm] | several | - | phoE or ompF or ompN or ompC | -
XYLtex: D-xylose transport via diffusion (extracellular to periplasm) | D-Xylose [extracellular space] ⇌ D-Xylose [periplasm] | several | - | phoE or ompF or ompN or ompC | -
Zn2tex: Zinc (Zn+2) transport via diffusion (extracellular to periplasm) | Zinc [extracellular space] ⇌ Zinc [periplasm] | several | - | phoE or ompF or ompN or ompC | -